One subsystem of Results_151012_glucose_0.25_iMM904_NADcorrected_1127_FTHFLm_g_m_n_c (tlawrence3/Tasmanian-Devil), a genome-scale metabolic model of Saccharomyces cerevisiae S288C: 4 reactions and 12 genes.
The model file names no subsystems; reactions are grouped by the subsystem or pathway that their identifiers have in BiGG, VMH, KEGG or MetaCyc, so a group may be only a fragment of its pathway.

- Formate [cytosol] + Ubiquinone_6 [mitochondrion] -> CO2 [cytosol] + Ubiquinol_6 [mitochondrion]. Formate  dehydrogenase  cytosolicmitochondrial (EC 1.2.2.1), no gene assigned.
- Ubiquinone_6 -> Ubiquinol_6 in the mitochondrion. NADH dehydrogenase  mitochondrial (EC 1.6.99.3), encoded by NDI1 or ACP1.
- Ubiquinone_6 <-> Ubiquinol_6 in the mitochondrion. Succinate dehydrogenase  ubiquinone 6   mitochondrial (EC 1.3.5.1), encoded by (SDH4 and SDH3 and SDH1 and SDH2) or (SDH3 and SDH1 and SDH2 and SHH4) or (SDH4 and SDH1 and SDH2 and SHH3) or (SDH4 and SDH9 and SDH3 and SDH2).
- Oxidized_thioredoxin -> Reduced_thioredoxin in the cytosol. Thioredoxin reductase (NADPH) (EC 1.6.4.5, 1.8.1.9), encoded by (TRR1 and TRR1) or TRX1 or (TRR1 and TRX2).

Subsystem: Oxidative Phosphorylation